1965587.0 (lanl/friendlyNets): Exchange and demand reactions
Organism: Anaeromassilibacillus sp. An200
82 reactions.

Boundary reactions, extracellular space, both ways: Galactose; Pb; L-alanylglycine; ala-L-Thr-L; PPi; H+; ala-L-glu-L; Salicin; L-Proline; Na+; Cd2+; GLUM; D-Fructose; Cu2+; L-Leucine; D-Mannitol; Cys-Gly; NH3; Ni2+; Maltose; K+; Gly-Met; Phosphate; Zn2+; ala-L-asp-L; Sucrose; Dulcose; Gly-Phe; Spermidine; Ferrichrome; N-Acetyl-D-glucosamine; Gly-Cys; Ursin; Putrescine; Gly-Gln; Riboflavin; Sorbitol; Glycine; D-Mannose; Fe2+; Gly-Tyr; Co2+; Hg2+; Ala-Leu; gly-asp-L; D-Glucose; TRHL; HYXN; gly-pro-L; Mg; Gly-Leu; L-Isoleucine; BIOT; gly-glu-L; Ala-Gln; Uracil; met-L-ala-L; L-Valine; gly-asn-L; Ala-His; Ala-Ala; Cl-; H2O; fe3; CO2.
Boundary reactions, cytosol, leaves the system: Biomass; glycogen(n-1); S-Adenosyl-4-methylthio-2-oxobutanoate.
Boundary reactions, extracellular space, enters the system: L-Lysine; Thiamin; Mn2+; Deoxyadenosine; Folate; L-Tryptophan; Adenosine; GSH; Ca2+; 8-Amino-7-oxononanoate; Heme; Dephospho-CoA; 1,2-Diacyl-sn-glycerol dioctadecanoyl.
Boundary reactions, extracellular space, leaves the system: 7-8-Diaminononanoate.